One subsystem of KBase model GCF_000012745.1, a genome-scale metabolic model of Thiobacillus denitrificans ATCC 25259: 4 reactions and 7 genes.
The model file names no subsystems; reactions are grouped by the subsystem or pathway that their identifiers have in BiGG, VMH, KEGG or MetaCyc, so a group may be only a fragment of its pathway.

1. Coenzyme B:coenzyme M:methanophenazine oxidoreductase, EC 1.8.98.1
   H+ + CoM-S-S-CoB + Dihydromethanophenazine → CoM + HTP + Methanophenazine  (cytosol)
   Genes: TBD_RS08225 or TBD_RS08230 or TBD_RS08240

2. ATP:D-fructose-6-phosphate 1-phosphotransferase, EC 2.7.1.11
   ATP + D-fructose-6-phosphate ⇌ ADP + H+ + D-fructose-1,6-bisphosphate  (cytosol)
   Genes: TBD_RS07500

3. D-Fructose-1,6-bisphosphate 1-phosphohydrolase, EC 3.1.3.11
   H2O + D-fructose-1,6-bisphosphate → Phosphate + D-fructose-6-phosphate  (cytosol)
   Genes: TBD_RS12930

4. D-fructose-1,6-bisphosphate D-glyceraldehyde-3-phosphate-lyase (glycerone-phosphate-forming), EC 4.1.2.13
   D-fructose-1,6-bisphosphate ⇌ Glycerone-phosphate + Glyceraldehyde3-phosphate  (cytosol)
   Genes: TBD_RS00825 or TBD_RS07555

Subsystem: Methane metabolism